# Glycerolipid metabolism - Novosphingobium sp. P6W
KEGG pathway nov00561
Organism: Novosphingobium sp. P6W (Prokaryotes > Bacteria > Alphaproteobacteria > Novosphingobium)
Projected from a reference pathway through KEGG orthologs, so not all of it need apply to this organism.
Only part of this genome's gene assignments is listed here.
Class: Metabolism > Lipid metabolism

## Reactions
* 1-Acyl-sn-glycerol 3-phosphate => Phosphatidate. Phosphatidate + CoA <=> 1-Acyl-sn-glycerol 3-phosphate + Acyl-CoA (R02241, EC 2.3.1.51). Catalysed by 1-acyl-sn-glycerol-3-phosphate acyltransferase: TQ38_014610.
* Glycerol => sn-Glycerol 3-phosphate. ATP + Glycerol <=> ADP + sn-Glycerol 3-phosphate (R00847, EC 2.7.1.30). Catalysed by glycerol kinase: TQ38_017295.
* Acyl phosphate + sn-Glycerol 3-phosphate => 1-Acyl-sn-glycerol 3-phosphate. Acyl phosphate + sn-Glycerol 3-phosphate <=> 1-Acyl-sn-glycerol 3-phosphate + Orthophosphate (R12241, EC 2.3.1.275). Catalysed by acyl phosphate:glycerol-3-phosphate acyltransferase: plsY (TQ38_011255).
* 1,2-Diacyl-sn-glycerol => Phosphatidate. ATP + 1,2-Diacyl-sn-glycerol <=> ADP + Phosphatidate (R02240, EC 2.7.1.107). Catalysed by diacylglycerol kinase (ATP): TQ38_012250; diacylglycerol kinase (ATP): TQ38_021410.
* Digalactosyl-diacylglycerol => 1,2-Diacyl-3-beta-D-galactosyl-sn-glycerol. Digalactosyl-diacylglycerol + H2O <=> 1,2-Diacyl-3-beta-D-galactosyl-sn-glycerol + D-Galactose (R04470, EC 3.2.1.22). Catalysed by alpha-galactosidase: TQ38_024030, TQ38_026465.
* 1,2-Diacyl-sn-glycerol => 1,2-Diacyl-3-alpha-D-glucosyl-sn-glycerol. UDP-glucose + 1,2-Diacyl-sn-glycerol <=> UDP + 1,2-Diacyl-3-alpha-D-glucosyl-sn-glycerol (R10850, EC 2.4.1.337). Catalysed by 1,2-diacylglycerol 3-alpha-glucosyltransferase/glucuronosyltransferase: TQ38_014045.
* D-Glyceraldehyde <=> D-Glycerate. D-Glyceraldehyde + NAD+ + H2O <=> D-Glycerate + NADH + H+ (R01752, EC 1.2.1.3). Catalysed by aldehyde dehydrogenase (NAD+): TQ38_004985, TQ38_010770, TQ38_015265, TQ38_017455, TQ38_026640.
* D-Glycerate => 3-Phospho-D-glycerate. ATP + D-Glycerate <=> ADP + 3-Phospho-D-glycerate (R01514, EC 2.7.1.31). Catalysed by D-glycerate 3-kinase: TQ38_019155.
* Glycerol <=> D-Glyceraldehyde. Glycerol + NADP+ <=> D-Glyceraldehyde + NADPH + H+ (R01041, EC 1.1.1.2). Catalysed by alcohol dehydrogenase (NADP+): TQ38_022590.
* Acyl-[acyl-carrier protein] => Acyl phosphate. Acyl-[acyl-carrier protein] + Orthophosphate <=> Acyl phosphate + Acyl-carrier protein (R12240, EC 2.3.1.274). Catalysed by phosphate acyltransferase: TQ38_008055.
